One subsystem of GCF_012317185.1 (pascalaldo/bigg_models_data), a genome-scale metabolic model of an organism or community that the file does not name: 3 reactions and 4 genes.
The model file names no subsystems; reactions are grouped by the subsystem or pathway that their identifiers have in BiGG, VMH, KEGG or MetaCyc, so a group may be only a fragment of its pathway.

1. PHHL2
   Phosphonoacetaldehyde + H2O + H+ + Nicotinamide adenine dinucleotide => Nicotinamide adenine dinucleotide - reduced + Phosphonoacetate  (cytosol)
   Genes: CLOINNGCF_012317185_07890

2. PHHL
   H2O + Phosphonoacetate <=> Acetate + 3 H+ + Phosphate  (cytosol)

3. PHNO
   H2O + Nicotinamide adenine dinucleotide + Phosphonate <=> 3 H+ + Nicotinamide adenine dinucleotide - reduced + Phosphate  (cytosol)
   Genes: CLOINNGCF_012317185_15815 or CLOINNGCF_012317185_15820 or CLOINNGCF_012317185_15830

Subsystem: Phosphonate and phosphate metabolism